One subsystem of 2702.97 (emmamglass/Gardnerella_Pangenome), a genome-scale metabolic model of Gardnerella vaginalis: 16 reactions and 13 genes.
The model file names no subsystems; reactions are grouped by the subsystem or pathway that their identifiers have in BiGG, VMH, KEGG or MetaCyc, so a group may be only a fragment of its pathway.
The model names genes by KEGG entries, such as vei:Veis_0353. These are probably homologs, not this organism's own genes.

- 4-Guanidinobutanamide + H2O => 4-Guanidinobutanoate + NH3 in the cytosol. 4-Guanidinobutanamide amidohydrolase (EC 3.5.1.4), encoded by vei:Veis_0353 or lagg:B0E33_10030.
- O2 + gamma-L-Glutamylputrescine + H2O => gamma-glutamyl-gamma-butyraldehyde + H2O2 + NH3 in the cytosol. rxn05124 (EC 1.4.3.-, 1.4.3.M3), encoded by bac:BamMC406_5161.
- (2S,4R)-2-amino-4-hydroxypentanedioate + 2-Oxoglutarate <=> (2R)-2-hydroxy-4-oxopentanedioate + L-Glutamate in the cytosol. L-erythro-4-Hydroxyglutamate:2-oxoglutarate aminotransferase (EC 2.6.1.1, 2.6.1.23), encoded by gvg:HMPREF0421_20325.
- ATP + L-Glutamate <=> L-Glutamyl 5-phosphate + ADP in the cytosol. ATP-L-glutamate 5-phosphotransferase (EC 2.7.2.11), encoded by gvg:HMPREF0421_20324.
- NADPH + H+ + L-Glutamyl 5-phosphate => L-Glutamate5-semialdehyde + NADP + Phosphate in the cytosol. Glutamate-5-Semialdehyde Dehydrogenase, Glyoxysome (EC 1.2.1.41), encoded by gvg:HMPREF0421_20864.
- Acetyl-CoA + L-Glutamate => N-Acetyl-L-glutamate + CoA + H+ in the cytosol. Amino-Acid N-Acetyltransferase (EC 2.3.1.1), encoded by cig:E7741_00380.
- trans-4-Hydroxy-L-proline + NAD <=> 3-Hydroxy-L-1-pyrroline-5-carboxylate + NADH + 2 H+ in the cytosol. HPROa (EC 1.5.1.2), encoded by gvg:HMPREF0421_20704.
- NADP + trans-4-Hydroxy-L-proline <=> NADPH + 2 H+ + 3-Hydroxy-L-1-pyrroline-5-carboxylate in the cytosol. L-hydroxyproline dehydrogenase (NADP) (EC 1.5.1.2), encoded by gvg:HMPREF0421_20704.
- H2O + L-Arginine <=> Ornithine + Urea in the cytosol. Canavanase (EC 3.5.3.1), no gene assigned.
- Ornithine => L-Proline + NH3 in the cytosol. L-Ornithine Ammonia-Lyase (Cyclizing; L-Proline-Forming) (EC 4.3.1.12), encoded by car:cauri_1343.
- NADP + L-Proline <=> 1-Pyrroline-5-carboxylate + NADPH + 2 H+ in the cytosol. 1-pyrroline-5-carboxylate reductase (EC 1.5.1.2), encoded by gvg:HMPREF0421_20704.
- NAD + L-Proline <=> NADH + 2 H+ + 1-Pyrroline-5-carboxylate in the cytosol. 1-pyrroline-5-carboxylate reductase (EC 1.5.1.2), encoded by gvg:HMPREF0421_20704.
- L-Proline => D-Proline in the cytosol. Proline Racemase (EC 5.1.1.4), encoded by hdi:HDIA_0807.
- L-Proline => H2O in the cytosol. rxn05776 (EC 3.4.11.5), encoded by rsa:RSal33209_1811.
- Ornithine + H+ => Putrescine + CO2 in the cytosol. Ornithine Decarboxylase (EC 4.1.1.17), encoded by nsh:GXM_10276.
- Acetyl-CoA + Putrescine => N-Acetylputrescine + CoA + H+ in the cytosol. Acetyl-Coa:Putrescine N-Acetyltransferase (EC 2.3.1.57), encoded by frf:LO80_03075.

Subsystem: Arginine and proline metabolism